One subsystem of Path2Models BMID000000142446, a genome-scale metabolic model of Corynebacterium pseudotuberculosis Cp162: 7 reactions and 7 genes.
The model assigns no subsystems; reactions are grouped by the KEGG pathway of their KEGG reaction, so a group may be only a fragment of its pathway. Arrows are two-way because the pipeline did not curate directions.

1. Biotinyl-5'-AMP:apo-[carboxylase] ligase (AMP-forming), EC 6.3.4.10, 6.3.4.11, 6.3.4.15, 6.3.4.9
   H(+) + AMP + Holo-[carboxylase] ⇌ biotinyl-5'-AMP + Apo-[carboxylase]  (intracellular)
   Genes: Cp162_0490

2. biotin:CoA ligase (AMP-forming), EC 6.2.1.11, 6.3.4.10, 6.3.4.11, 6.3.4.15, 6.3.4.9
   H(+) + ATP + biotin ⇌ diphosphate(3-) + biotinyl-5'-AMP  (intracellular)
   Genes: Cp162_0490

3. dethiobiotin:sulfur sulfurtransferase, EC 2.8.1.6
   2 H(+) + dethiobiotin(1-) + 2 S-adenosyl-L-methionine + 2 e(-) + a sulfur acceptor ⇌ biotin + 2 5'-deoxyadenosine + 2 L-methionine zwitterion  (intracellular)
   Genes: Cp162_0065 or Cp162_0904

4. 7,8-Diaminononanoate:carbon-dioxide cyclo-ligase, EC 6.3.3.3
   3 H(+) + dethiobiotin(1-) + ADP + phosphate ⇌ 7,8-diaminononanoate cation + CO(2) + ATP  (intracellular)
   Genes: Cp162_0970 or Cp162_0973

5. 6-Carboxyhexanoyl-CoA:L-alanine C-carboxyhexanoyltransferase (decarboxylating), EC 2.3.1.47
   H(+) + L-alanine zwitterion + pimeloyl-CoA(5-) ⇌ 8-amino-7-oxononanoic acid zwitterion + CoA + CO(2)  (intracellular)
   Genes: Cp162_1178

6. S-Adenosyl-L-methionine:8-amino-7-oxononanoate aminotransferase, EC 2.6.1.62
   8-amino-7-oxononanoic acid zwitterion + S-adenosyl-L-methionine ⇌ 7,8-diaminononanoate cation + S-adenosyl-4-methylthio-2-oxobutanoate  (intracellular)
   Genes: Cp162_0972

7. RXN-11484.c, EC 2.3.1.47
   8-amino-7-oxononanoic acid zwitterion + CO(2) + holo-[acyl-carrier protein] ⇌ Pimelyl-[acyl-carrier protein] + L-alanine zwitterion  (intracellular)
   Genes: Cp162_1178

Genes: Cp162_0490, Cp162_0065, Cp162_0904, Cp162_0970, Cp162_0973, Cp162_0972, Cp162_1178

Subsystem: Biotin metabolism